KBase model GCF_000737325.1: Transport
Organism: Sandaracinus amylolyticus
55 reactions and 37 genes.
The model file names no subsystems; reactions are grouped by the subsystem or pathway that their identifiers have in BiGG, VMH, KEGG or MetaCyc, so a group may be only a fragment of its pathway.

reaction | equation | compartment | EC | gene rule | PMID
rxn05318_c0: ADNt2r | H+ [extracellular space] + Adenosine [extracellular space] <=> H+ [cytosol] + Adenosine [cytosol] | several | - | DB32_RS34765 | -
rxn05561_c0: Transport of dicarboxylates, extracellular | H+ [extracellular space] + Fumarate [extracellular space] <=> H+ [cytosol] + Fumarate [cytosol] | several | 2.A.56.-.- | DB32_RS22435 | -
rxn05654_c0: Transport of succinate, extracellular | Succinate [extracellular space] + H+ [extracellular space] <=> Succinate [cytosol] + H+ [cytosol] | several | 2.A.56.-.- | DB32_RS22435 | -
rxn10344_c0: Lead (Pb+2) ABC transporter | H2O [cytosol] + ATP [cytosol] + Pb [cytosol] => ADP [cytosol] + Phosphate [cytosol] + H+ [cytosol] + Pb [extracellular space] | several | - | DB32_RS33420 and DB32_RS36100 and DB32_RS01895 and DB32_RS37140 and DB32_RS30355 | -
rxn05542_c0: oligopeptide-transporting ATPase | H2O [cytosol] + ATP [cytosol] + L-alanylglycine [extracellular space] => ADP [cytosol] + Phosphate [cytosol] + H+ [cytosol] + L-alanylglycine [cytosol] | several | 3.6.3.23, 3.A.1.5.- | DB32_RS21325 or DB32_RS21330 | -
rxn09685_c0: deoxyuridine transport in via proton symport | H+ [extracellular space] + Deoxyuridine [extracellular space] <=> H+ [cytosol] + Deoxyuridine [cytosol] | several | - | DB32_RS34765 | -
rxn05545_c0: Dipeptide transport via ABC system (ala-thr) | H2O [cytosol] + ATP [cytosol] + ala-L-Thr-L [extracellular space] => ADP [cytosol] + Phosphate [cytosol] + H+ [cytosol] + ala-L-Thr-L [cytosol] | several | 3.A.1.5.- | DB32_RS21325 or DB32_RS21330 | -
rxn11268_c0: phosphate ABC transporter permease protein | PPi [cytosol] + H+ [cytosol] => PPi [extracellular space] + H+ [extracellular space] | several | - | DB32_RS29685 | -
rxn05541_c0: Dipeptide transport via ABC system (ala-glu) | H2O [cytosol] + ATP [cytosol] + ala-L-glu-L [extracellular space] => ADP [cytosol] + Phosphate [cytosol] + H+ [cytosol] + ala-L-glu-L [cytosol] | several | 3.A.1.5.- | DB32_RS21325 or DB32_RS21330 | -
rxn05647_c0: salicin transport via PEP:Pyr PTS | Phosphoenolpyruvate [cytosol] + Salicin [extracellular space] <=> Pyruvate [cytosol] + Salicin-6P [cytosol] | several | - | DB32_RS15105 | -
rxn05316_c0: INSt2r | H+ [extracellular space] + Inosine [extracellular space] <=> H+ [cytosol] + Inosine [cytosol] | several | - | DB32_RS34765 | -
rxn05198_c0: Transport of cytidine, extracellular | H+ [extracellular space] + Cytidine [extracellular space] <=> H+ [cytosol] + Cytidine [cytosol] | several | - | DB32_RS34765 | -
rxn05578_c0: glycerol-3-phosphate transport in via proton symport | H+ [extracellular space] + Glycerol-3-phosphate [extracellular space] <=> H+ [cytosol] + Glycerol-3-phosphate [cytosol] | several | - | DB32_RS09640 | -
rxn05200_c0: Transport of thymidine, extracellular | H+ [extracellular space] + Thymidine [extracellular space] <=> H+ [cytosol] + Thymidine [cytosol] | several | - | DB32_RS34765 | -
rxn05539_c0: oligopeptide-transporting ATPase | H2O [cytosol] + ATP [cytosol] + Cys-Gly [extracellular space] => ADP [cytosol] + Phosphate [cytosol] + H+ [cytosol] + Cys-Gly [cytosol] | several | 3.6.3.23, 3.A.1.5.- | DB32_RS21325 or DB32_RS21330 | -
rxn05466_c0: Ammonia transport via diffusion | NH3 [extracellular space] <=> NH3 [cytosol] | several | - | DB32_RS41230 | -
rxn05535_c0: oligopeptide-transporting ATPase | H2O [cytosol] + ATP [cytosol] + Gly-Met [extracellular space] => ADP [cytosol] + Phosphate [cytosol] + H+ [cytosol] + Gly-Met [cytosol] | several | 3.6.3.23, 3.A.1.5.- | DB32_RS21325 or DB32_RS21330 | -
rxn10113_c0: cytochrome oxidase bo3 (ubiquinol-8: 2.5 protons) | 0.5 O2 [cytosol] + 2.5 H+ [cytosol] + Ubiquinol-8 [cytosol] => H2O [cytosol] + 2.5 H+ [extracellular space] + Ubiquinone-8 [cytosol] | several | - | DB32_RS13125 | -
rxn05317_c0: Transport of deoxyadenosine, extracellular | H+ [extracellular space] + Deoxyadenosine [extracellular space] <=> H+ [cytosol] + Deoxyadenosine [cytosol] | several | - | DB32_RS34765 | -
rxn05533_c0: oligopeptide-transporting ATPase | H2O [cytosol] + ATP [cytosol] + ala-L-asp-L [extracellular space] => ADP [cytosol] + Phosphate [cytosol] + H+ [cytosol] + ala-L-asp-L [cytosol] | several | 3.6.3.23, 3.A.1.5.- | DB32_RS21325 or DB32_RS21330 | -
rxn05205_c0: Transport of deoxycytidine, extracellular | H+ [extracellular space] + Deoxycytidine [extracellular space] <=> H+ [cytosol] + Deoxycytidine [cytosol] | several | - | DB32_RS34765 | -
rxn12850_c0: Gly-Phe ABC transporters | H2O [cytosol] + ATP [cytosol] + Gly-Phe [extracellular space] => ADP [cytosol] + Phosphate [cytosol] + H+ [cytosol] + Gly-Phe [cytosol] | several | 3.A.1.5.- | DB32_RS21325 or DB32_RS21330 | -
rxn12848_c0: Gly-Cys ABC transporters | H2O [cytosol] + ATP [cytosol] + Gly-Cys [extracellular space] => ADP [cytosol] + Phosphate [cytosol] + H+ [cytosol] + Gly-Cys [cytosol] | several | 3.A.1.5.- | DB32_RS21325 or DB32_RS21330 | -
rxn09688_c0: deoxyguanosine transport in via proton symport | H+ [extracellular space] + Deoxyguanosine [extracellular space] <=> H+ [cytosol] + Deoxyguanosine [cytosol] | several | - | DB32_RS34765 | -
rxn05547_c0: oligopeptide-transporting ATPase | H2O [cytosol] + ATP [cytosol] + Gly-Gln [extracellular space] => ADP [cytosol] + Phosphate [cytosol] + H+ [cytosol] + Gly-Gln [cytosol] | several | 3.6.3.23, 3.A.1.5.- | DB32_RS21325 or DB32_RS21330 | -
rxn09687_c0: deoxyinosine transport in via proton symport | H+ [extracellular space] + Deoxyinosine [extracellular space] <=> H+ [cytosol] + Deoxyinosine [cytosol] | several | - | DB32_RS34765 | -
rxn05515_c0: ATP phosphohydrolase (vitamin B12-importing) | H2O [cytosol] + ATP [cytosol] + Vitamin B12r [extracellular space] => ADP [cytosol] + Phosphate [cytosol] + H+ [cytosol] + Vitamin B12r [cytosol] | several | 3.6.3.33 | DB32_RS28530 | -
rxn10537_c0: glycine reversible transport via sodium symport | Glycine [extracellular space] + Na+ [extracellular space] <=> Glycine [cytosol] + Na+ [cytosol] | several | - | DB32_RS30140 | -
rxn05312_c0: Inorganic phosphate transporter | Phosphate [cytosol] + H+ [cytosol] => Phosphate [extracellular space] + H+ [extracellular space] | several | 2.A.20.-.- | DB32_RS29685 | -
rxn05315_c0: ZN2t4 | Zn2+ [cytosol] + H+ [extracellular space] + K+ [extracellular space] <=> Zn2+ [extracellular space] + H+ [cytosol] + K+ [cytosol] | several | - | DB32_RS22295 | -
rxn12851_c0: Gly-Try ABC transporters | H2O [cytosol] + ATP [cytosol] + Gly-Tyr [extracellular space] => ADP [cytosol] + Phosphate [cytosol] + H+ [cytosol] + Gly-Tyr [cytosol] | several | 3.A.1.5.- | DB32_RS21325 or DB32_RS21330 | -
rxn05209_c0: Proton sodium antiport | H+ [cytosol] + Na+ [extracellular space] <=> H+ [extracellular space] + Na+ [cytosol] | several | - | (DB32_RS05480 and DB32_RS41055) or (DB32_RS43440 and DB32_RS03430 and DB32_RS24300) or (DB32_RS43440 and DB32_RS03430 and DB32_RS24300) | -
rxn10474_c0: cobalt transport in/out via permease (no H+) | Co2+ [cytosol] <=> Co2+ [extracellular space] | several | - | DB32_RS05120 | -
rxn10473_c0: chlorideion transport out via diffusion | Cl- [cytosol] <=> Cl- [extracellular space] | several | - | DB32_RS06530 and DB32_RS00805 | -
rxn05544_c0: oligopeptide-transporting ATPase | H2O [cytosol] + ATP [cytosol] + Ala-Leu [extracellular space] => ADP [cytosol] + Phosphate [cytosol] + H+ [cytosol] + Ala-Leu [cytosol] | several | 3.6.3.23, 3.A.1.5.- | DB32_RS21325 or DB32_RS21330 | -
rxn05517_c0: cadminum transport out via antiport | H+ [extracellular space] + K+ [extracellular space] + Cd2+ [cytosol] <=> H+ [cytosol] + K+ [cytosol] + Cd2+ [extracellular space] | several | - | DB32_RS22295 | -
rxn05537_c0: oligopeptide-transporting ATPase | H2O [cytosol] + ATP [cytosol] + gly-asp-L [extracellular space] => ADP [cytosol] + Phosphate [cytosol] + H+ [cytosol] + gly-asp-L [cytosol] | several | 3.6.3.23 | DB32_RS21325 or DB32_RS21330 | -
rxn05627_c0: nitrate transport in via proton symport | H+ [extracellular space] + Nitrate [extracellular space] <=> H+ [cytosol] + Nitrate [cytosol] | several | - | DB32_RS32045 and DB32_RS21665 | -
rxn05538_c0: Dipeptide transport via ABC system (gly-pro-L) | H2O [cytosol] + ATP [cytosol] + gly-pro-L [extracellular space] => ADP [cytosol] + Phosphate [cytosol] + H+ [cytosol] + gly-pro-L [cytosol] | several | 3.A.1.5.- | DB32_RS21325 or DB32_RS21330 | -
rxn05651_c0: sulfate transport in via proton symport | Sulfate [extracellular space] + H+ [extracellular space] <=> Sulfate [cytosol] + H+ [cytosol] | several | 2.A.53.-.- | DB32_RS42550 and DB32_RS25175 | -
rxn10043_c0: cytochrome-c oxidase (H+/e- = 2) | 0.5 O2 [cytosol] + 6 H+ [cytosol] + 2 Cytochrome c2+ [cytosol] <=> H2O [cytosol] + 4 H+ [extracellular space] + 2 Cytochrome c3+ [cytosol] | several | 1.9.3.1 | DB32_RS17640 and DB32_RS17650 and DB32_RS17645 and DB32_RS05705 and DB32_RS16475 and DB32_RS05710 | -
rxn12849_c0: Gly-Leu ABC transporters | H2O [cytosol] + ATP [cytosol] + Gly-Leu [extracellular space] => ADP [cytosol] + Phosphate [cytosol] + H+ [cytosol] + Gly-Leu [cytosol] | several | 3.A.1.5.- | DB32_RS21325 or DB32_RS21330 | -
rxn05149_c0: ABC-type manganese permease complex | H2O [cytosol] + ATP [cytosol] + Mn2+ [extracellular space] => ADP [cytosol] + Phosphate [cytosol] + Mn2+ [cytosol] + H+ [cytosol] | several | 3.6.3.35, 3.A.1.15.-, 7.2.2.c | DB32_RS07185 | -
rxn05468_c0: O2 transport via diffusion | O2 [extracellular space] <=> O2 [cytosol] | several | - | - | -
rxn05187_c0: Vitamin ABC transport | H2O [cytosol] + ATP [cytosol] + Vitamin B12 [extracellular space] => ADP [cytosol] + Phosphate [cytosol] + H+ [cytosol] + Vitamin B12 [cytosol] | several | - | DB32_RS28530 | -
rxn05534_c0: Dipeptide transport via ABC system (gly-glu) | H2O [cytosol] + ATP [cytosol] + gly-glu-L [extracellular space] => ADP [cytosol] + Phosphate [cytosol] + H+ [cytosol] + gly-glu-L [cytosol] | several | - | DB32_RS21325 or DB32_RS21330 | -
rxn05540_c0: oligopeptide-transporting ATPase | H2O [cytosol] + ATP [cytosol] + Ala-Gln [extracellular space] => ADP [cytosol] + Phosphate [cytosol] + H+ [cytosol] + Ala-Gln [cytosol] | several | 3.6.3.23, 3.A.1.5.- | DB32_RS21325 or DB32_RS21330 | -
rxn05536_c0: Dipeptide transport via ABC system (met-ala) | H2O [cytosol] + ATP [cytosol] + met-L-ala-L [extracellular space] => ADP [cytosol] + Phosphate [cytosol] + H+ [cytosol] + met-L-ala-L [cytosol] | several | 3.A.1.5.- | DB32_RS21325 or DB32_RS21330 | -
rxn05546_c0: Dipeptide transport via ABC system (gly-asn) | H2O [cytosol] + ATP [cytosol] + gly-asn-L [extracellular space] => ADP [cytosol] + Phosphate [cytosol] + H+ [cytosol] + gly-asn-L [cytosol] | several | 3.A.1.5.- | DB32_RS21325 or DB32_RS21330 | -
rxn05543_c0: oligopeptide-transporting ATPase | H2O [cytosol] + ATP [cytosol] + Ala-His [extracellular space] => ADP [cytosol] + Phosphate [cytosol] + H+ [cytosol] + Ala-His [cytosol] | several | 3.6.3.23, 3.A.1.5.- | DB32_RS21325 or DB32_RS21330 | -
rxn05467_c0: CO2 transporter via diffusion | CO2 [extracellular space] <=> CO2 [cytosol] | several | - | - | -
rxn10481_c0: Copper transport via ABC system | H2O [cytosol] + ATP [cytosol] + Cu2+ [extracellular space] => ADP [cytosol] + Phosphate [cytosol] + Cu2+ [cytosol] + H+ [cytosol] | several | - | DB32_RS33420 and DB32_RS36100 and DB32_RS01895 and DB32_RS37140 and DB32_RS30355 and DB32_RS24905 | -
rxn05528_c0: Copper-transporting ATPase | H2O [cytosol] + ATP [cytosol] + Cu2+ [cytosol] => ADP [cytosol] + Phosphate [cytosol] + Cu2+ [extracellular space] + H+ [cytosol] | several | 3.6.3.-, 3.6.3.4, 3.A.3.-.- | DB32_RS33420 and DB32_RS36100 and DB32_RS01895 and DB32_RS37140 and DB32_RS30355 and DB32_RS24905 | -
rxn10571_c0: Mg2+-importing ATPase | H2O [cytosol] + ATP [cytosol] + Mg [extracellular space] => ADP [cytosol] + Phosphate [cytosol] + H+ [cytosol] + Mg [cytosol] | several | 3.6.3.2, 7.2.2.m | - | -
rxn05616_c0: magnesium transport in/out via permease (no H+) | Mg [cytosol] <=> Mg [extracellular space] | several | 1.A.35.-.- | DB32_RS05120 | -

Genes: DB32_RS34765, DB32_RS22435, DB32_RS33420, DB32_RS36100, DB32_RS01895, DB32_RS37140, DB32_RS30355, DB32_RS21325, DB32_RS21330, DB32_RS29685, DB32_RS15105, DB32_RS24905, DB32_RS09640, DB32_RS41230, DB32_RS13125, DB32_RS28530, DB32_RS30140, DB32_RS22295, DB32_RS05480, DB32_RS41055, DB32_RS43440, DB32_RS03430, DB32_RS24300, DB32_RS05120, DB32_RS06530, DB32_RS00805, DB32_RS32045, DB32_RS21665, DB32_RS42550, DB32_RS25175, DB32_RS17640, DB32_RS17650, DB32_RS17645, DB32_RS05705, DB32_RS16475, DB32_RS05710, DB32_RS07185